KBase model GCF_000279145.1: Glyoxylate and dicarboxylate metabolism
Organism: Melioribacter roseus P3M-2
9 reactions and 7 genes.
The model file names no subsystems; reactions are grouped by the subsystem or pathway that their identifiers have in BiGG, VMH, KEGG or MetaCyc, so a group may be only a fragment of its pathway.

1. (R)-Glycerate:NAD+ oxidoreductase (rxn01280_c0), EC 1.1.1.60
   NAD + Glycerate ⇌ NADH + H+ + Tartronate semialdehyde  (cytosol)
   Genes: MROS_RS08770

2. (R)-Glycerate:NADP+ oxidoreductase (rxn01281_c0), EC 1.1.1.60
   NADP + Glycerate ⇌ NADPH + H+ + Tartronate semialdehyde  (cytosol)
   Genes: MROS_RS08770

3. hydrogen-peroxide:hydrogen-peroxide oxidoreductase (rxn00006_c0), EC 1.11.1.21, 1.11.1.6
   2 H2O2 → 2 H2O + O2  (cytosol)
   Genes: MROS_RS07170

4. 4-hydroxy-2-oxoglutarate glyoxylate-lyase (pyruvate-forming) (rxn00328_c0), EC 4.1.3.16, 4.1.3.42
   4-Hydroxy-2-oxoglutarate ⇌ Pyruvate + Glyoxalate  (cytosol)
   Genes: MROS_RS11985 and MROS_RS07035

5. glyoxylate carboxy-lyase (dimerizing; tartronate-semialdehyde-forming) (rxn00010_c0), EC 4.1.1.47
   2 Glyoxalate + H+ → CO2 + Tartronate semialdehyde  (cytosol)

6. 10-Formyltetrahydrofolate amidohydrolase (rxn00691_c0), EC 3.5.1.10
   H2O + 10-Formyltetrahydrofolate → Formate + H+ + Tetrahydrofolate  (cytosol)
   Genes: MROS_RS07745

7. Formate:NAD+ oxidoreductase (rxn00371_c0), EC 1.17.1.9, 1.2.1.2
   NAD + Formate → NADH + CO2  (cytosol)
   Genes: MROS_RS09135

8. glycolaldehyde:NAD+ oxidoreductase (rxn00979_c0), EC 1.2.1.21
   H2O + NAD + Glycolaldehyde → NADH + 2 H+ + Glycolate  (cytosol)

9. Glycolate:oxygen 2-oxidoreductase (rxn00333_c0), EC 1.1.3.15
   O2 + Glycolate → H2O2 + Glyoxalate  (cytosol)
   Genes: MROS_RS06275